One subsystem of Path2Models BMID000000142715, a genome-scale metabolic model of Desulfitobacterium dehalogenans (strain ATCC 51507 / DSM 9161 / JW/IU-DC1): 28 reactions and 46 genes.
The model assigns no subsystems; reactions are grouped by the KEGG pathway of their KEGG reaction, so a group may be only a fragment of its pathway. Arrows are two-way because the pipeline did not curate directions.

1. D-fructose-1,6-bisphosphate D-glyceraldehyde-3-phosphate-lyase (glycerone-phosphate-forming), EC 4.1.2.13
   D-fructofuranose 1,6-bisphosphate(4-) ⇌ D-glyceraldehyde 3-phosphate + glycerone phosphate  (intracellular)
   Genes: Desde_4151

2. ATP:D-fructose-6-phosphate 1-phosphotransferase, EC 2.7.1.11
   H(+) + D-fructofuranose 1,6-bisphosphate(4-) + ADP ⇌ ATP + beta-D-fructofuranose 6-phosphate(2-)  (intracellular)
   Genes: Desde_2015 or Desde_2462 or Desde_4149

3. D-Fructose-1,6-bisphosphate 1-phosphohydrolase, EC 3.1.3.11
   H2O + D-fructofuranose 1,6-bisphosphate(4-) ⇌ beta-D-fructofuranose 6-phosphate(2-) + phosphate  (intracellular)
   Genes: Desde_4149 or Desde_2015 or Desde_2462

4. 3-Phosphoserine:2-oxoglutarate aminotransferase, EC 2.6.1.52
   2-oxoglutarate + O-phospho-L-serine ⇌ 3-phospho-hydroxypyruvate + L-glutamate  (intracellular)
   Genes: Desde_3932

5. 3-Phospho-D-glycerate:NAD+ 2-oxidoreductase, EC 1.1.1.95
   H(+) + NADH(2-) + 3-phospho-hydroxypyruvate ⇌ 3-phospho-D-glycerate + NAD(+)  (intracellular)
   Genes: Desde_3931

6. 2-Phospho-D-glycerate 2,3-phosphomutase, EC 5.4.2.1, 5.4.2.4
   3-phospho-D-glycerate ⇌ 2-phospho-D-glycerate  (intracellular)
   Genes: Desde_2455 or Desde_2594 or Desde_4031

7. 2-phospho-D-glycerate hydro-lyase (phosphoenolpyruvate-forming), EC 4.2.1.11
   H2O + phosphoenolpyruvate ⇌ 2-phospho-D-glycerate  (intracellular)
   Genes: Desde_4030

8. Formate:NAD+ oxidoreductase, EC 1.2.1.2
   formate + NAD(+) ⇌ NADH(2-) + CO(2)  (intracellular)
   Genes: Desde_3635 or Desde_3636 or Desde_3637 or Desde_3774

9. pyruvate:ferredoxin 2-oxidoreductase (CoA-acetylating), EC 1.2.7.-, 1.2.7.1
   H(+) + CO(2) + reduced ferredoxin + acetyl-CoA(4-) ⇌ CoA + oxidized ferredoxin + pyruvate  (intracellular)
   Genes: Desde_2138 or Desde_2139 or Desde_2140 or Desde_2141 or Desde_0040 or Desde_4078 or Desde_0364 or Desde_3461 or Desde_4197

10. carbon-monoxide,water:ferredoxin oxidoreductase, EC 1.2.7.4
   CO(2) + reduced ferredoxin ⇌ oxidized ferredoxin + H2O + carbon monoxide(1+)  (intracellular)
   Genes: Desde_1134 or Desde_2256 or Desde_2609 or Desde_3264

11. carbon monoxide dehydrogenase/acetyl-CoA synthase (CODH/ACS), EC 1.2.7.4, 1.2.99.2, 2.1.1.245, 2.3.1.-, 2.3.1.169
   H(+) + acetyl-CoA(4-) + 5,6,7,8-tetrahydromethanopterin(3-) ⇌ CoA + 5-methyl-5,6,7,8-tetrahydromethanopterin + carbon monoxide(1+)  (intracellular)
   Genes: Desde_2251 or Desde_2254 or Desde_1134 or Desde_2256 or Desde_2609 or Desde_3264 or Desde_2255

12. 5-Methyl-5,6,7,8-tetrahydromethanopterin:2-mercaptoethanesulfonate 2-methyltransferas, EC 2.1.1.86
   5,6,7,8-tetrahydromethanopterin(3-) + methyl-CoM(1-) ⇌ 5-methyl-5,6,7,8-tetrahydromethanopterin + coenzyme M  (intracellular)
   Genes: Desde_3696

13. Trimethylamine methyltransferase, EC 2.1.1.247, 2.1.1.250
   methyl-CoM(1-) + dimethylaminium ⇌ trimethylamine + coenzyme M  (intracellular)
   Genes: Desde_3695 or Desde_3694

14. ATP:pyruvate,water phosphotransferase, EC 2.7.9.2
   H2O + pyruvate + ATP ⇌ 2 H(+) + AMP + phosphoenolpyruvate + phosphate  (intracellular)
   Genes: Desde_1478 or Desde_1740 or Desde_2213

15. phosphate:oxaloacetate carboxy-lyase (adding phosphate;phosphoenolpyruvate-forming), EC 4.1.1.31
   H(+) + oxaloacetate + phosphate ⇌ CO(2) + H2O + phosphoenolpyruvate  (intracellular)
   Genes: Desde_1020

16. Formylmethanofuran:(acceptor) oxidoreductase, EC 1.2.99.5
   4 H(+) + methanofuranate(4-) + CO(2) + AH2 ⇌ N-formylmethanofuran(5-) + H2O + an oxidized electron acceptor  (intracellular)
   Genes: Desde_0343

17. R08060, EC 1.2.99.5
   N-formylmethanofuran(5-) + H2O ⇌ methanofuranate(4-) + formate  (intracellular)
   Genes: Desde_0343

18. formate:NADP+ oxidoreductase, EC 1.2.1.2, 1.2.1.43
   formate + NADP(+) ⇌ CO(2) + NADPH  (intracellular)
   Genes: Desde_3635 or Desde_3636 or Desde_3637 or Desde_3774

19. S-(hydroxymethyl)glutathione dehydrogenase, EC 1.-.-.-, 1.1.1.284
   H(+) + NADH(2-) + S-formylglutathionate(1-) ⇌ S-(hydroxymethyl)glutathione(1-) + NAD(+)  (intracellular)
   Genes: Desde_3570

20. methanol:NAD+ oxidoreductase, EC 1.1.1.244
   H(+) + NADH(2-) + formaldehyde ⇌ methanol + NAD(+)  (intracellular)
   Genes: Desde_1645

21. Methanol:oxygen oxidereductase, EC 1.1.3.13
   hydrogen peroxide + formaldehyde ⇌ methanol + dioxygen  (intracellular)
   Genes: Desde_1645

22. methanol:ferricytochrome-c oxidoreductase, EC 1.1.2.7
   2 H(+) + 2 ferrocytochrome c + formaldehyde ⇌ methanol + 2 ferricytochrome c  (intracellular)
   Genes: Desde_1645

23. acetyl-CoA:phosphate acetyltransferase, EC 2.3.1.8
   CoA + acetyl phosphate(2-) ⇌ acetyl-CoA(4-) + phosphate  (intracellular)
   Genes: Desde_3400 or Desde_4184

24. Acetate:CoA ligase (AMP-forming), EC 6.2.1.1
   diphosphate(3-) + AMP + acetyl-CoA(4-) ⇌ CoA + acetate + ATP  (intracellular)
   Genes: Desde_0462

25. ATP:acetate phosphotransferase, EC 2.7.2.1, 2.7.2.15
   acetyl phosphate(2-) + ADP ⇌ acetate + ATP  (intracellular)
   Genes: Desde_3286

26. 5,10-Methylenetetrahydrofolate:glycine hydroxymethyltransferase, EC 2.1.2.1
   (6R)-5,10-methylenetetrahydrofolate + H2O + glycine ⇌ L-serine + (6S)-5,6,7,8-tetrahydrofolate  (intracellular)
   Genes: Desde_4139 or Desde_3416

27. 5,10-methylenetetrahydromethanopterin:glycine hydroxymethyltransferase, EC 2.1.2.-, 2.1.2.1
   H2O + glycine + 5,10-methylenetetrahydromethanopterin(3-) ⇌ L-serine + 5,6,7,8-tetrahydromethanopterin(3-)  (intracellular)
   Genes: Desde_4139

28. L-Serine:glyoxylate aminotransferase, EC 2.6.1.45
   L-serine + glyoxylate ⇌ glycine + 3-hydroxypyruvate  (intracellular)
   Genes: Desde_4139

Genes: Desde_4151, Desde_4030, Desde_2455, Desde_2594, Desde_4031, Desde_2015, Desde_2462, Desde_4149, Desde_2138, Desde_2139, Desde_2140, Desde_2141, Desde_0040, Desde_4078, Desde_0364, Desde_3461, Desde_4197, Desde_0462, Desde_3931, Desde_3932, Desde_4139, Desde_3416, Desde_3400, Desde_4184, Desde_3286, Desde_1478, Desde_1740, Desde_2213, Desde_3635, Desde_3636, Desde_3637, Desde_3774, Desde_1134, Desde_2256, Desde_2609, Desde_3264, Desde_3570, Desde_0343, Desde_2251, Desde_2254, Desde_2255, Desde_3696, Desde_3695, Desde_3694, Desde_1645, Desde_1020

Subsystem: Methane metabolism